A KEGG organism pathway
Organism: Streptomyces sp. S1D4-11 (Prokaryotes > Bacteria > Actinomycetota > Streptomyces)
Projected from a reference pathway through KEGG orthologs, so not all of it need apply to this organism.

Genes:
HEP87_03240: M15 family metallopeptidase [K08641; EC 3.4.13.22]
HEP87_11980: M15 family metallopeptidase [K08641; EC 3.4.13.22]
HEP87_36600: D-alanine--D-alanine ligase family protein [K01921; EC 6.3.2.4]
alr (HEP87_31925): (GenBank) alanine racemase [K01775; EC 5.1.1.1]
murF (HEP87_16495): (GenBank) UDP-N-acetylmuramoyl-tripeptide--D-alanyl-D-alanine ligase [K01929; EC 6.3.2.10]
mraY (HEP87_16490): (GenBank) phospho-N-acetylmuramoyl-pentapeptide-transferase [K01000; EC 2.7.8.13]
murG (HEP87_16475): (GenBank) undecaprenyldiphospho-muramoylpentapeptide beta-N-acetylglucosaminyltransferase [K02563; EC 2.4.1.227]
HEP87_00225: endonuclease/exonuclease/phosphatase family protein [K18353]
HEP87_17400: endonuclease/exonuclease/phosphatase family protein [K18353]

The pathway described above: Vancomycin resistance - Streptomyces sp. S1D4-11
KEGG pathway stsd01502
Class: Human Diseases > Drug resistance: antimicrobial

Vancomycin (VCM) is a glycopeptide antibiotic agent that inhibits the synthesis of peptidolgycan in the production of bacterial cell walls. It is active in most Gram-positive bacteria and acts by binding to the D-Ala-D-Ala C-terminus of pentapeptide, thus blocking the addition of subunits to the peptidoglycan backbone. The resistance to VCM was first described among enterococci in the late 1980s in Europe. Subsequently, vancomycin-resistant enteococci (VRE) have been observed in many countries. The genes encoding resistance are carried on plasmids that can tranfer themselves from cell to cell and on tranponsons that can jump from plamids to the chromosome. Up to now, at least six resistance operon types are characterized, namely VanA, VanB, VanC, VanD, VanE and VanG. The VanA and VanB operons are detected on plasmids or in the chromosome, whereas the rest are found in the chromosome. In addition, Streptomyces, which is non-pathogenic, non-glycopeptide-producing actinomycete, also shows high-level resistance to VCM. In Streptomyces, novel genes (vanK and vanJ) are characterized with no counterparts found in the resistance clusters of pathogenic bacteria. The expression of vancomycin resistance pathway is induced by the VanS-VanR two component system, and D-Ala-D-Lac or D-Ala-D-Ser dipsipeptides are formed in place of D-Ala-D-Ala dipeptide. Thus, VCM cannot bind to pentadepsipeptide[D-Lac] or pentadepsipeptide[D-Ser]. The D-Ala-D-Lac variation shows high levels of resistance to VCM, especially in VanA type, wheras the D-Ala-D-Ser variation shows low levels of resistance. The modified pepidoglycan can interact with cross-linking enzymes (PBPs), thus cell wall is successfully formed.
